AGORA2 Pseudomonas stutzeri NF13: Respiration
Organism: Pseudomonas stutzeri NF13
19 reactions and 22 genes.
Reactions are grouped by the subsystem they have in other AGORA2 strains.

1. ATP synthase (four protons for one ATP), periplasmatic
   ADP [cytoplasm] + 4 H+ [periplasm] + phosphate [cytoplasm] → ATP [cytoplasm] + H2O [cytoplasm] + 3 H+ [cytoplasm]

2. cytochrome-c oxidase (2 protons), EC 1.9.3.1
   2 Ferrocytochrome C + 2 H+ + 0.5 O2 → 2 Ferricytochrome c + H2O  (cytoplasm)
   Genes: B381_RS20285 or B381_RS14440 or B381_RS14385 or B381_RS14365 or B381_RS20290 or B381_RS14435 or B381_RS14370 or B381_RS14375 or B381_RS14390 or B381_RS14380 or B381_RS14395 or B381_RS01580 or B381_RS04100 or B381_RS14435 or B381_RS20300
   MetaNetX MNXR68605

3. cytochrome-c oxidase (H+/e- = 2), periplasmatic
   2 Ferrocytochrome C [cytoplasm] + 6 H+ [cytoplasm] + 0.5 O2 [cytoplasm] → 2 Ferricytochrome c [cytoplasm] + H2O [cytoplasm] + 4 H+ [periplasm]

4. cytochrome oxidase bd (ubiquinol-8: 2 protons), periplasmatic
   2 H+ [cytoplasm] + 0.5 O2 [cytoplasm] + Ubiquinol-8 [cytoplasm] → H2O [cytoplasm] + 2 H+ [periplasm] + Ubiquinone-8 [cytoplasm]

5. formate dehydrogenase (quinone-8: 2 protons), periplasmatic
   Formate [cytoplasm] + 3 H+ [cytoplasm] + Ubiquinone-8 [cytoplasm] → CO2 [cytoplasm] + 2 H+ [periplasm] + Ubiquinol-8 [cytoplasm]

6. ferredoxin oxidoreductase, EC 1.18.1.2
   Reduced ferredoxin + NADP+ ⇌ Oxidized ferredoxin + H+ + NADPH  (cytoplasm)
   Genes: B381_RS06330 or B381_RS11070 or B381_RS15290
   MetaNetX MNXR2293

7. hydrogenase (ubiquinone-8: 2 protons), periplasmatic
   Hydrogen [cytoplasm] + 2 H+ [cytoplasm] + Ubiquinone-8 [cytoplasm] → 2 H+ [periplasm] + Ubiquinol-8 [cytoplasm]

8. NADH dehydrogenase (ubiquinone-8 ), EC 1.6.5.3
   H+ + NADH + Ubiquinone-8 → NAD+ + Ubiquinol-8  (cytoplasm)
   Genes: B381_RS03645
   MetaNetX MNXR83430

9. NADH dehydrogenase (ubiquinone-8 & 3.5 protons), periplasmatic
   4.5 H+ [cytoplasm] + NADH [cytoplasm] + Ubiquinone-8 [cytoplasm] → 3.5 H+ [periplasm] + NAD+ [cytoplasm] + Ubiquinol-8 [cytoplasm]

10. NADH dehydrogenase (demethylmenaquinone-8 & 0 protons), EC 1.6.5.3
   2-Demethylmenaquinone 8 + H+ + NADH → 2-Demethylmenaquinol 8 + NAD+  (cytoplasm)
   Genes: B381_RS03645
   MetaNetX MNXR26765

11. Nitrate reductase (Ubiquinol-8), periplasmatic
   2 H+ [cytoplasm] + Nitrate [cytoplasm] + Ubiquinol-8 [cytoplasm] → H2O [cytoplasm] + 2 H+ [periplasm] + Nitrite [cytoplasm] + Ubiquinone-8 [cytoplasm]

12. nitrite Reductase (NADH), EC 1.7.1.15
   5 H+ + 3 NADH + Nitrite → 2 H2O + 3 NAD+ + Ammonium  (cytoplasm)
   Genes: 1212548.4.1710_49.peg or 1212548.4.1711_52.peg or 1212548.4.497_52.peg or 1212548.4.498_49.peg
   MetaNetX MNXR83471

13. Nitrite reductase (NADP), EC 1.7.1.4
   5 H+ + 3 NADPH + Nitrite → 2 H2O + 3 NADP+ + Ammonium  (cytoplasm)
   Genes: 1212548.4.1710_49.peg or 1212548.4.1711_52.peg or 1212548.4.497_52.peg or 1212548.4.498_49.peg
   MetaNetX MNXR83472

14. Respiratory nitrate reductase, periplasmic (Ubiquinol), periplasmatic
   Nitrate [periplasm] + Ubiquinol-8 [cytoplasm] → H2O [periplasm] + Nitrite [periplasm] + Ubiquinone-8 [cytoplasm]

15. Cytochrome oxidase, proton pump (Menaquinol), periplasmatic
   4 H+ [cytoplasm] + Menaquinol 8 [cytoplasm] + 0.5 O2 [cytoplasm] → H2O [cytoplasm] + 4 H+ [periplasm] + Menaquinone 8 [cytoplasm]

16. NADH dehydrogenase (menaquinone-8 & 0 protons), EC 1.6.5.3
   H+ + Menaquinone 8 + NADH → Menaquinol 8 + NAD+  (cytoplasm)
   Genes: B381_RS03645
   MetaNetX MNXR83428

17. cytochrome oxidase bd (menaquinol-8: 2 protons), periplasmatic
   2 H+ [cytoplasm] + Menaquinol 8 [cytoplasm] + 0.5 O2 [cytoplasm] → H2O [cytoplasm] + 2 H+ [periplasm] + Menaquinone 8 [cytoplasm]

18. Nitrate reductase (Menaquinol-8), periplasmatic
   2 H+ [cytoplasm] + Menaquinol 8 [cytoplasm] + Nitrate [cytoplasm] → H2O [cytoplasm] + 2 H+ [periplasm] + Menaquinone 8 [cytoplasm] + Nitrite [cytoplasm]

19. Respiratory nitrate reductase, periplasmic (Menaquinol), periplasmatic
   Menaquinol 8 [cytoplasm] + Nitrate [periplasm] → H2O [periplasm] + Menaquinone 8 [cytoplasm] + Nitrite [periplasm]

Genes: B381_RS20285, B381_RS14440, B381_RS14385, B381_RS14365, B381_RS20290, B381_RS14435, B381_RS14370, B381_RS14375, B381_RS14390, B381_RS14380, B381_RS14395, B381_RS01580, B381_RS04100, B381_RS20300, B381_RS06330, B381_RS11070, B381_RS15290, B381_RS03645, 1212548.4.1710_49.peg, 1212548.4.1711_52.peg, 1212548.4.497_52.peg, 1212548.4.498_49.peg